Riboflavin metabolism in an organism or community that the file does not name
Subsystem of SRR9206030.asm1 (Gibbons-Lab/2021_microbiome_course_data), a genome-scale metabolic model of an organism or community that the file does not name. It holds 3 reactions and 4 genes.
The model file names no subsystems; reactions are grouped by the subsystem or pathway that their identifiers have in BiGG, VMH, KEGG or MetaCyc, so a group may be only a fragment of its pathway.

- FMN C17H19N4O9P + H2O -> Phosphate + Riboflavin C17H20N4O6 in the cytosol. Acid phosphatase (FMN) (EC 3.1.3.102, 3.1.3.2), encoded by k141_74_88 or k141_96_9.
- GTP + 3 H2O -> 2 5 Diamino 6 hydroxy 4 5 phosphoribosylamino pyrimidine + Formate + 2 H+ + Diphosphate in the cytosol. GTP cyclohydrolase II, encoded by k141_59_24.
- 2 5 Diamino 6 hydroxy 4 5 phosphoribosylamino pyrimidine + H2O + H+ -> 5-Amino-6-(5'-phosphoribosylamino)uracil + Ammonium in the cytosol. Diaminohydroxyphosphoribosylaminopyrimidine deaminase, encoded by k141_73_84.